One subsystem of Path2Models BMID000000142390, a genome-scale metabolic model of Escherichia coli str. K-12 substr. MDS42: 18 reactions and 14 genes.
The model assigns no subsystems; reactions are grouped by the KEGG pathway of their KEGG reaction, so a group may be only a fragment of its pathway. Arrows are two-way because the pipeline did not curate directions.

reaction | equation | compartment | EC | gene rule | PMID
Biotinyl-5'-AMP:apo-[carboxylase] ligase (AMP-forming) | H(+) + AMP + Holo-[carboxylase] <=> biotinyl-5'-AMP + Apo-[carboxylase] | intracellular | 6.3.4.10, 6.3.4.11, 6.3.4.15, 6.3.4.9 | ECMDS42_3411 | -
biotin:CoA ligase (AMP-forming) | H(+) + ATP + biotin <=> diphosphate(3-) + biotinyl-5'-AMP | intracellular | 6.2.1.11, 6.3.4.10, 6.3.4.11, 6.3.4.15, 6.3.4.9 | ECMDS42_3411 | -
7,8-Diaminononanoate:carbon-dioxide cyclo-ligase | 3 H(+) + dethiobiotin(1-) + ADP + phosphate <=> 7,8-diaminononanoate cation + CO(2) + ATP | intracellular | 6.3.3.3 | ECMDS42_0628 or ECMDS42_1263 | -
6-Carboxyhexanoyl-CoA:L-alanine C-carboxyhexanoyltransferase (decarboxylating) | H(+) + L-alanine zwitterion + pimeloyl-CoA(5-) <=> 8-amino-7-oxononanoic acid zwitterion + CoA + CO(2) | intracellular | 2.3.1.47 | ECMDS42_0626 | -
S-Adenosyl-L-methionine:8-amino-7-oxononanoate aminotransferase | 8-amino-7-oxononanoic acid zwitterion + S-adenosyl-L-methionine <=> 7,8-diaminononanoate cation + S-adenosyl-4-methylthio-2-oxobutanoate | intracellular | 2.6.1.62 | ECMDS42_0624 | -
RXN-11484.c | 8-amino-7-oxononanoic acid zwitterion + CO(2) + holo-[acyl-carrier protein] <=> Pimelyl-[acyl-carrier protein] + L-alanine zwitterion | intracellular | 2.3.1.47 | ECMDS42_0626 | -
pimelyl-[acyl-carrier protein] methyl ester hydrolase | Pimelyl-[acyl-carrier protein] + methanol <=> Pimelyl-[acyl-carrier protein] methyl ester + H2O | intracellular | 3.1.1.85 | ECMDS42_2858 | -
pimelyl-[acyl-carrier protein]-methyl-ester:NADP+ oxidoreductase | H(+) + NADPH + Enoylpimeloyl-[acp] methyl ester <=> Pimelyl-[acyl-carrier protein] methyl ester + NADP(+) | intracellular | 1.3.1.10 | ECMDS42_1086 | -
3-hydroxyglutaryl-[acp]-methyl-ester:NADP+ oxidoreductase | H(+) + NADPH + 3-Ketoglutaryl-[acp] methyl ester <=> NADP(+) + 3-Hydroxyglutaryl-[acp] methyl ester | intracellular | 1.1.1.100 | ECMDS42_0914 | -
3-hydroxyglutaryl-[acp]-methyl-ester hydro-lyase | H2O + Enoylglutaryl-[acp] methyl ester <=> 3-Hydroxyglutaryl-[acp] methyl ester | intracellular | 4.2.1.59 | ECMDS42_0167 | -
glutaryl-[acp]-methyl-ester:NADP+ oxidoreductase | H(+) + NADPH + Enoylglutaryl-[acp] methyl ester <=> NADP(+) + Glutaryl-[acp] methyl ester | intracellular | 1.3.1.10 | ECMDS42_1086 | -
glutaryl-[acp]-methyl-ester:malonyl-[acyl-carrier protein] C-acyltransferase (decarboxylating) | CO(2) + holo-[acyl-carrier protein] + 3-Ketopimeloyl-[acp] methyl ester <=> carboxyacetyl-[acyl-carrier protein] + Glutaryl-[acp] methyl ester | intracellular | 2.3.1.179, 2.3.1.41 | ECMDS42_1894 or ECMDS42_0916 | -
S-adenosyl-L-methionine:malonyl-CoA O-methyltransferase | H(+) + S-adenosyl-L-homocysteine + Malonyl-[acp] methyl ester <=> S-adenosyl-L-methionine + carboxyacetyl-[acyl-carrier protein] | intracellular | 2.1.1.197 | ECMDS42_0627 | -
dethiobiotin:sulfur sulfurtransferase | 2 H(+) + dethiobiotin(1-) + 2 S-adenosyl-L-methionine + 2 e(-) + a sulfur acceptor <=> biotin + 2 5'-deoxyadenosine + 2 L-methionine zwitterion | intracellular | 2.8.1.6 | ECMDS42_0625 | -
Biotin sulfoxide reductase | H2O + biotin + NADP(+) <=> H(+) + biotinate sulfoxide + NADPH | intracellular | 1.-.-.- | ECMDS42_2988 | -
malonyl-[acyl-carrier protein]-methyl-ester:malonyl-[acyl-carrier protein] C-acyltransferase | CO(2) + holo-[acyl-carrier protein] + 3-Ketoglutaryl-[acp] methyl ester <=> carboxyacetyl-[acyl-carrier protein] + Malonyl-[acp] methyl ester | intracellular | 2.3.1.179, 2.3.1.41 | ECMDS42_1894 or ECMDS42_0916 | -
3-hydroxypimeloyl-[acp]-methyl-ester:NADP+ oxidoreductase | H(+) + NADPH + 3-Ketopimeloyl-[acp] methyl ester <=> NADP(+) + 3-Hydroxypimeloyl-[acp] methyl ester | intracellular | 1.1.1.100 | ECMDS42_0914 | -
3-hydroxypimeloyl-[acp]-methyl-ester hydro-lyase | H2O + Enoylpimeloyl-[acp] methyl ester <=> 3-Hydroxypimeloyl-[acp] methyl ester | intracellular | 4.2.1.59 | ECMDS42_0167 | -

Genes: ECMDS42_3411, ECMDS42_0625, ECMDS42_0628, ECMDS42_1263, ECMDS42_0624, ECMDS42_0626, ECMDS42_2858, ECMDS42_0627, ECMDS42_0914, ECMDS42_0167, ECMDS42_1086, ECMDS42_1894, ECMDS42_0916, ECMDS42_2988

Subsystem: Biotin metabolism